2774_or_mb1_mdr_rdr_dp_mb2_lib_bz_fix (JorgeAEP/JorgeEspejel_MasterThesis): ATP-driven transport
Organism: an organism or community that the file does not name
11 reactions and 6 genes.
The model file names no subsystems; reactions are grouped by the subsystem or pathway that their identifiers have in BiGG, VMH, KEGG or MetaCyc, so a group may be only a fragment of its pathway.

- L-Arginine [extracellular space] + ATP [cytosol] + H2O [cytosol] -> ADP [cytosol] + L-Arginine [cytosol] + H+ [cytosol] + Phosphate [cytosol]. L-arginine transport via ABC system (EC 3.6.3.21), encoded by LFDGHD_00351 or LFDGHD_00536 or LFDGHD_01162. Rhea 29879, 29880; MetaNetX MNXR95952.
- L-Asparagine [extracellular space] + ATP [cytosol] + H2O [cytosol] -> ADP [cytosol] + L-Asparagine [cytosol] + H+ [cytosol] + Phosphate [cytosol]. L-asparagine transport via ABC system, encoded by LFDGHD_00351 or LFDGHD_00536. MetaNetX MNXR96065.
- ATP [cytosol] + Glycine [extracellular space] + H2O [cytosol] -> ADP [cytosol] + Glycine [cytosol] + H+ [cytosol] + Phosphate [cytosol]. Glycine transport via ABC system, encoded by LFDGHD_00351 or LFDGHD_00536. MetaNetX MNXR100367.
- ATP [cytosol] + H2O [cytosol] + L-Lysine [extracellular space] -> ADP [cytosol] + H+ [cytosol] + L-Lysine [cytosol] + Phosphate [cytosol]. L-lysine transport via ABC system (EC 3.6.3.21), encoded by LFDGHD_00351 or LFDGHD_00536. Rhea 29887, 29888; MetaNetX MNXR101265.
- ATP [cytosol] + H2O [cytosol] + Sodium [extracellular space] -> ADP [cytosol] + H+ [cytosol] + Sodium [cytosol] + Phosphate [cytosol]. NAabc, encoded by LFDGHD_01726 or LFDGHD_03171.
- ATP [cytosol] + H2O [cytosol] + Nitrate [extracellular space] -> ADP [cytosol] + H+ [cytosol] + Nitrate [cytosol] + Phosphate [cytosol]. NO3abc, encoded by LFDGHD_03555.
- ATP [cytosol] + H2O [cytosol] + L-Phenylalanine [extracellular space] -> ADP [cytosol] + H+ [cytosol] + L-Phenylalanine [cytosol] + Phosphate [cytosol]. PHEabc, encoded by LFDGHD_00351 or LFDGHD_00536.
- ATP [cytosol] + H2O [cytosol] + L-Serine [extracellular space] -> ADP [cytosol] + H+ [cytosol] + Phosphate [cytosol] + L-Serine [cytosol]. L-serine transport via ABC system, encoded by LFDGHD_00351 or LFDGHD_00536. MetaNetX MNXR104351.
- ATP [cytosol] + H2O [cytosol] + L-Threonine [extracellular space] -> ADP [cytosol] + H+ [cytosol] + Phosphate [cytosol] + L-Threonine [cytosol]. L-threonine transport via ABC system, encoded by LFDGHD_00351 or LFDGHD_00536. MetaNetX MNXR104849.
- ATP [cytosol] + H2O [cytosol] + L-Tryptophan [extracellular space] -> ADP [cytosol] + H+ [cytosol] + Phosphate [cytosol] + L-Tryptophan [cytosol]. TRPabc, encoded by LFDGHD_00351 or LFDGHD_00536.
- ATP [cytosol] + H2O [cytosol] + L-Tyrosine [extracellular space] -> ADP [cytosol] + H+ [cytosol] + Phosphate [cytosol] + L-Tyrosine [cytosol]. TYRabc, encoded by LFDGHD_00351 or LFDGHD_00536.

Genes: LFDGHD_00351, LFDGHD_00536, LFDGHD_01162, LFDGHD_01726, LFDGHD_03171, LFDGHD_03555